Cardiolipin Biosynthesis CL(a-13:0/i-14:0/18:0/18:0) (PW522889)

Organism: Mus musculus
Category: Metabolic
Propagated by homology from PW397012

Summary
Cardiolipin (CL) is an important component of the inner mitochondrial membrane where it constitutes about 20% of the total lipid composition. It is essential for the optimal function of numerous enzymes that are involved in mitochondrial energy metabolism (Wikipedia). Cardiolipin biosynthesis occurs mainly in the mitochondria, but there also exists an alternative synthesis route for CDP-diacylglycerol that takes place in the endoplasmic reticulum. This second route may supplement this pathway. All membrane-localized enzymes are coloured dark green in the image. First, dihydroxyacetone phosphate (or glycerone phosphate) from glycolysis is used by the cytosolic enzyme glycerol-3-phosphate dehydrogenase [NAD(+)] to synthesize sn-glycerol 3-phosphate. Second, the mitochondrial outer membrane enzyme glycerol-3-phosphate acyltransferase esterifies an acyl-group to the sn-1 position of sn-glycerol 3-phosphate to form 1-acyl-sn-glycerol 3-phosphate (lysophosphatidic acid or LPA). Third, the enzyme 1-acyl-sn-glycerol-3-phosphate acyltransferase converts LPA into phosphatidic acid (PA or 1,2-diacyl-sn-glycerol 3-phosphate) by esterifying an acyl-group to the sn-2 position of the glycerol backbone. PA is then transferred to the inner mitochondrial membrane to continue cardiolipin synthesis. Fourth, magnesium-dependent phosphatidate cytidylyltransferase catalyzes the conversion of PA into CDP-diacylglycerol. Fifth, CDP-diacylglycerol--glycerol-3-phosphate 3-phosphatidyltransferase synthesizes phosphatidylglycerophosphate (PGP). Sixth, phosphatidylglycerophosphatase and protein-tyrosine phosphatase dephosphorylates PGP to form phosphatidylglycerol (PG). Last, cardiolipin synthase catalyzes the synthesis of cardiolipin by transferring a phosphatidyl group from a second CDP-diacylglycerol to PG. It requires a divalent metal cation cofactor.

Proteins
Glycerol-3-phosphate dehydrogenase [NAD(+)], cytoplasmic (Gpd1, P13707); Glycerol-3-phosphate dehydrogenase [NAD(+)], cytoplasmic (Gpd1, Q5DTS5); 1-Acyl-sn-glycerol-3-phosphate acyltransferase epsilon (Agpat5, Q9D1E8); 1-acyl-sn-glycerol-3-phosphate acyltransferase epsilon (Agpat5, Q8CGN6); Phosphatidate cytidylyltransferase 2 (Cds2, Q99L43); Phosphatidate cytidylyltransferase 2 (Cds2, Q6NSU1); CDP-diacylglycerol--glycerol-3-phosphate 3-phosphatidyltransferase, mitochondrial (Pgs1, Q8BHF7); CDP-diacylglycerol--glycerol-3-phosphate 3-phosphatidyltransferase, mitochondrial (Pgs1, Q8R4R7); Phosphatidylglycerophosphatase and protein-tyrosine phosphatase 1 (Ptpmt1, Q66GT5); Phosphatidylglycerophosphatase and protein-tyrosine phosphatase 1 (Ptpmt1, Q9D622); Glycerol-3-phosphate acyltransferase; Cardiolipin synthase

Genes in the diagram
Gpam, Crls1

Metabolites
Anteisotridecanoyl-CoA; CDP-DG(18:0/18:0); CDP-DG(a-13:0/i-14:0); Coenzyme A; Cytidine monophosphate; Cytidine triphosphate; Dihydroxyacetone phosphate; Glycerol 3-phosphate; Hydrogen Ion; Isotetradecanoyl-CoA; LysoPA(a-13:0/0:0); NAD; NADH; PA(a-13:0/i-14:0); PG(16:0/16:0); PGP(a-13:0/i-14:0); Phosphate; Pyrophosphate; Water

Reactions among these elements
1. Dihydroxyacetone phosphate + NADH => Glycerol 3-phosphate + NAD; enzyme: Glycerol-3-phosphate dehydrogenase [NAD(+)], cytoplasmic (Gpd1)
2. Anteisotridecanoyl-CoA + Glycerol 3-phosphate => Coenzyme A + LysoPA(a-13:0/0:0); enzyme: Glycerol-3-phosphate acyltransferase
3. LysoPA(a-13:0/0:0) + Isotetradecanoyl-CoA => PA(a-13:0/i-14:0) + Coenzyme A; enzyme: 1-Acyl-sn-glycerol-3-phosphate acyltransferase epsilon
4. Cytidine triphosphate + PA(a-13:0/i-14:0) => Pyrophosphate + CDP-DG(a-13:0/i-14:0); enzyme: Phosphatidate cytidylyltransferase 2
5. CDP-DG(a-13:0/i-14:0) + Glycerol 3-phosphate => PGP(a-13:0/i-14:0) + Cytidine monophosphate; enzyme: CDP-diacylglycerol--glycerol-3-phosphate 3-phosphatidyltransferase, mitochondrial